53443.0 (lanl/friendlyNets): Phenylalanine metabolism
Organism: Blautia hydrogenotrophica
3 reactions and 27 genes.
The model file names no subsystems; reactions are grouped by the subsystem or pathway that their identifiers have in BiGG, VMH, KEGG or MetaCyc, so a group may be only a fragment of its pathway.

- Acetaldehyde + NAD + CoA <-> NADH + Acetyl-CoA + H+ in the cytosol. acetaldehyde:NAD+ oxidoreductase (CoA-acetylating) (EC 1.2.1.10), encoded by WP_021846122.1 or WP_005948985.1 or WP_242648399.1 or WP_005946954.1 or WP_005952313.1 or WP_005947873.1 or WP_005949471.1 or WP_005949048.1 or WP_005949622.1 or WP_021844600.1 or WP_005946954.1.
- Pyruvate + Acetaldehyde <-> 4-Hydroxy-2-oxovalerate in the cytosol. 4-hydroxy-2-oxopentanoate pyruvate-lyase (acetaldehyde-forming) (EC 4.1.3.39), encoded by WP_005947789.1.
- 2-Oxoglutarate + L-Phenylalanine <-> L-Glutamate + Phenylpyruvate in the cytosol. L-Phenylalanine:2-oxoglutarate aminotransferase (EC 2.6.1.1, 2.6.1.5, 2.6.1.57), encoded by (WP_005952084.1 and (WP_005952244.1 or WP_005947101.1 or WP_005952084.1)) or WP_021845671.1 or WP_005949865.1 or WP_005944788.1 or WP_040350432.1 or WP_021845671.1 or WP_005951287.1 or WP_005946120.1 or WP_040350649.1 or WP_040350447.1 or WP_005949553.1 or WP_005950272.1 or WP_021844849.1 or WP_040350684.1 or WP_005947896.1 or WP_005949865.1.

Genes: WP_021846122.1, WP_005948985.1, WP_242648399.1, WP_005946954.1, WP_005952313.1, WP_005947873.1, WP_005949471.1, WP_005949048.1, WP_005949622.1, WP_021844600.1, WP_005947789.1, WP_005952084.1, WP_005952244.1, WP_005947101.1, WP_021845671.1, WP_005949865.1, WP_005944788.1, WP_040350432.1, WP_005951287.1, WP_005946120.1, WP_040350649.1, WP_040350447.1, WP_005949553.1, WP_005950272.1, WP_021844849.1, WP_040350684.1, WP_005947896.1